One subsystem of Lactobacillus casei UCD174 (Tjmoutinho/Lactobacillus), a genome-scale metabolic model of Lacticaseibacillus casei UCD174: 6 reactions and 8 genes.
The model file names no subsystems; reactions are grouped by the subsystem or pathway that their identifiers have in BiGG, VMH, KEGG or MetaCyc, so a group may be only a fragment of its pathway.

reaction | equation | compartment | EC | gene rule | PMID
ATP:6-deoxy-L-galactose 1-phosphotransferase | ATP + L-Fucose <-> ADP + H+ + L-Fucose 1-phosphate | cytosol | 2.7.1.52 | 1051659_._3_._peg_._1434 | -
ATP:D-fructose 1-phosphotransferase | ATP + D-Fructose <-> ADP + H+ + D-fructose-1-phosphate | cytosol | 2.7.1.3 | 1051659_._3_._peg_._2233 | -
ATP:D-fructose-1-phosphate 6-phosphotransferase | ATP + D-fructose-1-phosphate <-> ADP + H+ + D-fructose-1,6-bisphosphate | cytosol | 2.7.1.56 | ((1051659_._3_._peg_._107 or 1051659_._3_._peg_._2965) and 1051659_._3_._peg_._1434) or 1051659_._3_._peg_._95 | -
D-Fructose 1-phosphate D-glyceraldehyde-3-phosphate-lyase | D-fructose-1-phosphate <-> Glycerone-phosphate + D-Glyceraldehyde | cytosol | 4.1.2.13 | 1051659_._3_._peg_._493 | -
L-Rhamnulose-1-phosphate lactaldehyde-lyase | L-Rhamnulose 1-phosphate <-> Glycerone-phosphate + L-Lactaldehyde | cytosol | 4.1.2.19 | 1051659_._3_._peg_._277 | -
D-Mannose 6-phosphate 1,6-phosphomutase | D-mannose-6-phosphate <-> D-Mannose1-phosphate | cytosol | 5.4.2.8 | 1051659_._3_._peg_._987 | -

Subsystem: Fructose and mannose metabolism